Diacylglycerol O-acyltransferase 2 (gene DGAT2, UniProt Q96PD7, HMDBP04483, locus 11q13.5); also called Diglyceride acyltransferase 2, Acyl-CoA retinol O-fatty-acyltransferase, ARAT, Retinol O-fatty-acyltransferase (part 12 of 29)

Organism: Homo sapiens

Associated metabolites:
TG(14:1(9Z)/20:0/20:4(5Z,8Z,11Z,14Z)); TG(14:1(9Z)/20:0/22:2(13Z,16Z)); TG(14:1(9Z)/20:0/22:4(7Z,10Z,13Z,16Z)); TG(14:1(9Z)/20:0/22:5(4Z,7Z,10Z,13Z,16Z)); TG(14:1(9Z)/20:0/18:3(9Z,12Z,15Z)); TG(14:1(9Z)/20:0/18:4(6Z,9Z,12Z,15Z)); TG(14:1(9Z)/20:0/20:4(8Z,11Z,14Z,17Z)); TG(14:1(9Z)/20:0/20:5(5Z,8Z,11Z,14Z,17Z)); TG(14:1(9Z)/20:0/22:5(7Z,10Z,13Z,16Z,19Z)); TG(14:1(9Z)/20:0/22:6(4Z,7Z,10Z,13Z,16Z,19Z)); TG(14:1(9Z)/20:0/O-18:0); TG(14:1(9Z)/22:0/14:1(9Z)); TG(14:1(9Z)/22:0/16:1(9Z)); TG(14:1(9Z)/22:0/18:1(11Z)); TG(14:1(9Z)/22:0/18:1(9Z)); TG(14:1(9Z)/22:0/20:1(11Z)); TG(14:1(9Z)/22:0/20:3(5Z,8Z,11Z)); TG(14:1(9Z)/22:0/22:1(13Z)); TG(14:1(9Z)/22:0/24:1(15Z)); TG(14:1(9Z)/22:0/18:2(9Z,12Z)); TG(14:1(9Z)/22:0/18:3(6Z,9Z,12Z)); TG(14:1(9Z)/22:0/20:2n6); TG(14:1(9Z)/22:0/20:3n6); TG(14:1(9Z)/22:0/20:4(5Z,8Z,11Z,14Z)); TG(14:1(9Z)/22:0/22:2(13Z,16Z)); TG(14:1(9Z)/22:0/22:4(7Z,10Z,13Z,16Z)); TG(14:1(9Z)/22:0/22:5(4Z,7Z,10Z,13Z,16Z)); TG(14:1(9Z)/22:0/18:3(9Z,12Z,15Z)); TG(14:1(9Z)/22:0/18:4(6Z,9Z,12Z,15Z)); TG(14:1(9Z)/22:0/20:4(8Z,11Z,14Z,17Z)); TG(14:1(9Z)/22:0/20:5(5Z,8Z,11Z,14Z,17Z)); TG(14:1(9Z)/22:0/22:5(7Z,10Z,13Z,16Z,19Z)); TG(14:1(9Z)/22:0/22:6(4Z,7Z,10Z,13Z,16Z,19Z)); TG(14:1(9Z)/22:0/O-18:0); TG(14:1(9Z)/24:0/14:1(9Z)); TG(14:1(9Z)/24:0/16:1(9Z)); TG(14:1(9Z)/24:0/18:1(11Z)); TG(14:1(9Z)/24:0/18:1(9Z)); TG(14:1(9Z)/24:0/20:1(11Z)); TG(14:1(9Z)/24:0/20:3(5Z,8Z,11Z)); TG(14:1(9Z)/24:0/22:1(13Z)); TG(14:1(9Z)/24:0/24:1(15Z)); TG(14:1(9Z)/24:0/18:2(9Z,12Z)); TG(14:1(9Z)/24:0/18:3(6Z,9Z,12Z)); TG(14:1(9Z)/24:0/20:2n6); TG(14:1(9Z)/24:0/20:3n6); TG(14:1(9Z)/24:0/20:4(5Z,8Z,11Z,14Z)); TG(14:1(9Z)/24:0/22:2(13Z,16Z)); TG(14:1(9Z)/24:0/22:4(7Z,10Z,13Z,16Z)); TG(14:1(9Z)/24:0/22:5(4Z,7Z,10Z,13Z,16Z)); TG(14:1(9Z)/24:0/18:3(9Z,12Z,15Z)); TG(14:1(9Z)/24:0/18:4(6Z,9Z,12Z,15Z)); TG(14:1(9Z)/24:0/20:4(8Z,11Z,14Z,17Z)); TG(14:1(9Z)/24:0/20:5(5Z,8Z,11Z,14Z,17Z)); TG(14:1(9Z)/24:0/22:5(7Z,10Z,13Z,16Z,19Z)); TG(14:1(9Z)/24:0/22:6(4Z,7Z,10Z,13Z,16Z,19Z)); TG(14:1(9Z)/24:0/O-18:0); TG(14:1(9Z)/14:1(9Z)/14:1(9Z)); TG(14:1(9Z)/14:1(9Z)/16:1(9Z)); TG(14:1(9Z)/14:1(9Z)/18:1(11Z)); TG(14:1(9Z)/14:1(9Z)/18:1(9Z)); TG(14:1(9Z)/14:1(9Z)/20:1(11Z)); TG(14:1(9Z)/14:1(9Z)/20:3(5Z,8Z,11Z)); TG(14:1(9Z)/14:1(9Z)/22:1(13Z)); TG(14:1(9Z)/14:1(9Z)/24:1(15Z)); TG(14:1(9Z)/14:1(9Z)/18:2(9Z,12Z)); TG(14:1(9Z)/14:1(9Z)/18:3(6Z,9Z,12Z)); TG(14:1(9Z)/14:1(9Z)/20:2n6); TG(14:1(9Z)/14:1(9Z)/20:3n6); TG(14:1(9Z)/14:1(9Z)/20:4(5Z,8Z,11Z,14Z)); TG(14:1(9Z)/14:1(9Z)/22:2(13Z,16Z)); TG(14:1(9Z)/14:1(9Z)/22:4(7Z,10Z,13Z,16Z)); TG(14:1(9Z)/14:1(9Z)/22:5(4Z,7Z,10Z,13Z,16Z)); TG(14:1(9Z)/14:1(9Z)/18:3(9Z,12Z,15Z)); TG(14:1(9Z)/14:1(9Z)/18:4(6Z,9Z,12Z,15Z)); TG(14:1(9Z)/14:1(9Z)/20:4(8Z,11Z,14Z,17Z)); TG(14:1(9Z)/14:1(9Z)/20:5(5Z,8Z,11Z,14Z,17Z)); TG(14:1(9Z)/14:1(9Z)/22:5(7Z,10Z,13Z,16Z,19Z)); TG(14:1(9Z)/14:1(9Z)/22:6(4Z,7Z,10Z,13Z,16Z,19Z)); TG(14:1(9Z)/14:1(9Z)/O-18:0); TG(14:1(9Z)/16:1(9Z)/14:1(9Z)); TG(14:1(9Z)/16:1(9Z)/16:1(9Z)); TG(14:1(9Z)/16:1(9Z)/18:1(11Z)); TG(14:1(9Z)/16:1(9Z)/18:1(9Z)); TG(14:1(9Z)/16:1(9Z)/20:1(11Z)); TG(14:1(9Z)/16:1(9Z)/20:3(5Z,8Z,11Z)); TG(14:1(9Z)/16:1(9Z)/22:1(13Z)); TG(14:1(9Z)/16:1(9Z)/24:1(15Z)); TG(14:1(9Z)/16:1(9Z)/18:2(9Z,12Z)); TG(14:1(9Z)/16:1(9Z)/18:3(6Z,9Z,12Z)); TG(14:1(9Z)/16:1(9Z)/20:2n6); TG(14:1(9Z)/16:1(9Z)/20:3n6); TG(14:1(9Z)/16:1(9Z)/20:4(5Z,8Z,11Z,14Z)); TG(14:1(9Z)/16:1(9Z)/22:2(13Z,16Z)); TG(14:1(9Z)/16:1(9Z)/22:4(7Z,10Z,13Z,16Z)); TG(14:1(9Z)/16:1(9Z)/22:5(4Z,7Z,10Z,13Z,16Z)); TG(14:1(9Z)/16:1(9Z)/18:3(9Z,12Z,15Z)); TG(14:1(9Z)/16:1(9Z)/18:4(6Z,9Z,12Z,15Z)); TG(14:1(9Z)/16:1(9Z)/20:4(8Z,11Z,14Z,17Z)); TG(14:1(9Z)/16:1(9Z)/20:5(5Z,8Z,11Z,14Z,17Z)); TG(14:1(9Z)/16:1(9Z)/22:5(7Z,10Z,13Z,16Z,19Z)); TG(14:1(9Z)/16:1(9Z)/22:6(4Z,7Z,10Z,13Z,16Z,19Z)); TG(14:1(9Z)/16:1(9Z)/O-18:0); TG(14:1(9Z)/18:1(11Z)/14:1(9Z)); TG(14:1(9Z)/18:1(11Z)/16:1(9Z)); TG(14:1(9Z)/18:1(11Z)/18:1(11Z)); TG(14:1(9Z)/18:1(11Z)/18:1(9Z)); TG(14:1(9Z)/18:1(11Z)/20:1(11Z)); TG(14:1(9Z)/18:1(11Z)/20:3(5Z,8Z,11Z)); TG(14:1(9Z)/18:1(11Z)/22:1(13Z)); TG(14:1(9Z)/18:1(11Z)/24:1(15Z)); TG(14:1(9Z)/18:1(11Z)/18:2(9Z,12Z)); TG(14:1(9Z)/18:1(11Z)/18:3(6Z,9Z,12Z)); TG(14:1(9Z)/18:1(11Z)/20:2n6); TG(14:1(9Z)/18:1(11Z)/20:3n6); TG(14:1(9Z)/18:1(11Z)/20:4(5Z,8Z,11Z,14Z)); TG(14:1(9Z)/18:1(11Z)/22:2(13Z,16Z)); TG(14:1(9Z)/18:1(11Z)/22:4(7Z,10Z,13Z,16Z)); TG(14:1(9Z)/18:1(11Z)/22:5(4Z,7Z,10Z,13Z,16Z)); TG(14:1(9Z)/18:1(11Z)/18:3(9Z,12Z,15Z)); TG(14:1(9Z)/18:1(11Z)/18:4(6Z,9Z,12Z,15Z)); TG(14:1(9Z)/18:1(11Z)/20:4(8Z,11Z,14Z,17Z)); TG(14:1(9Z)/18:1(11Z)/20:5(5Z,8Z,11Z,14Z,17Z)); TG(14:1(9Z)/18:1(11Z)/22:5(7Z,10Z,13Z,16Z,19Z)); TG(14:1(9Z)/18:1(11Z)/22:6(4Z,7Z,10Z,13Z,16Z,19Z)); TG(14:1(9Z)/18:1(11Z)/O-18:0); TG(14:1(9Z)/18:1(9Z)/14:1(9Z)); TG(14:1(9Z)/18:1(9Z)/16:1(9Z)); TG(14:1(9Z)/18:1(9Z)/18:1(11Z)); TG(14:1(9Z)/18:1(9Z)/18:1(9Z)); TG(14:1(9Z)/18:1(9Z)/20:1(11Z)); TG(14:1(9Z)/18:1(9Z)/20:3(5Z,8Z,11Z)); TG(14:1(9Z)/18:1(9Z)/22:1(13Z)); TG(14:1(9Z)/18:1(9Z)/24:1(15Z)); TG(14:1(9Z)/18:1(9Z)/18:2(9Z,12Z)); TG(14:1(9Z)/18:1(9Z)/18:3(6Z,9Z,12Z)); TG(14:1(9Z)/18:1(9Z)/20:2n6); TG(14:1(9Z)/18:1(9Z)/20:3n6); TG(14:1(9Z)/18:1(9Z)/20:4(5Z,8Z,11Z,14Z)); TG(14:1(9Z)/18:1(9Z)/22:2(13Z,16Z)); TG(14:1(9Z)/18:1(9Z)/22:4(7Z,10Z,13Z,16Z)); TG(14:1(9Z)/18:1(9Z)/22:5(4Z,7Z,10Z,13Z,16Z)); TG(14:1(9Z)/18:1(9Z)/18:3(9Z,12Z,15Z)); TG(14:1(9Z)/18:1(9Z)/18:4(6Z,9Z,12Z,15Z)); TG(14:1(9Z)/18:1(9Z)/20:4(8Z,11Z,14Z,17Z)); TG(14:1(9Z)/18:1(9Z)/20:5(5Z,8Z,11Z,14Z,17Z)); TG(14:1(9Z)/18:1(9Z)/22:5(7Z,10Z,13Z,16Z,19Z)); TG(14:1(9Z)/18:1(9Z)/22:6(4Z,7Z,10Z,13Z,16Z,19Z)); TG(14:1(9Z)/18:1(9Z)/O-18:0); TG(14:1(9Z)/20:1(11Z)/14:1(9Z)); TG(14:1(9Z)/20:1(11Z)/16:1(9Z)); TG(14:1(9Z)/20:1(11Z)/18:1(11Z)); TG(14:1(9Z)/20:1(11Z)/18:1(9Z)); TG(14:1(9Z)/20:1(11Z)/20:1(11Z)); TG(14:1(9Z)/20:1(11Z)/20:3(5Z,8Z,11Z)); TG(14:1(9Z)/20:1(11Z)/22:1(13Z)); TG(14:1(9Z)/20:1(11Z)/24:1(15Z)); TG(14:1(9Z)/20:1(11Z)/18:2(9Z,12Z)); TG(14:1(9Z)/20:1(11Z)/18:3(6Z,9Z,12Z)); TG(14:1(9Z)/20:1(11Z)/20:2n6); TG(14:1(9Z)/20:1(11Z)/20:3n6); TG(14:1(9Z)/20:1(11Z)/20:4(5Z,8Z,11Z,14Z)); TG(14:1(9Z)/20:1(11Z)/22:2(13Z,16Z)); TG(14:1(9Z)/20:1(11Z)/22:4(7Z,10Z,13Z,16Z)); TG(14:1(9Z)/20:1(11Z)/22:5(4Z,7Z,10Z,13Z,16Z)); TG(14:1(9Z)/20:1(11Z)/18:3(9Z,12Z,15Z)); TG(14:1(9Z)/20:1(11Z)/18:4(6Z,9Z,12Z,15Z)); TG(14:1(9Z)/20:1(11Z)/20:4(8Z,11Z,14Z,17Z)); TG(14:1(9Z)/20:1(11Z)/20:5(5Z,8Z,11Z,14Z,17Z)); TG(14:1(9Z)/20:1(11Z)/22:5(7Z,10Z,13Z,16Z,19Z)); TG(14:1(9Z)/20:1(11Z)/22:6(4Z,7Z,10Z,13Z,16Z,19Z)); TG(14:1(9Z)/20:1(11Z)/O-18:0); TG(14:1(9Z)/20:3(5Z,8Z,11Z)/14:1(9Z)); TG(14:1(9Z)/20:3(5Z,8Z,11Z)/16:1(9Z)); TG(14:1(9Z)/20:3(5Z,8Z,11Z)/18:1(11Z)); TG(14:1(9Z)/20:3(5Z,8Z,11Z)/18:1(9Z)); TG(14:1(9Z)/20:3(5Z,8Z,11Z)/20:1(11Z)); TG(14:1(9Z)/20:3(5Z,8Z,11Z)/20:3(5Z,8Z,11Z)); TG(14:1(9Z)/20:3(5Z,8Z,11Z)/22:1(13Z)); TG(14:1(9Z)/20:3(5Z,8Z,11Z)/24:1(15Z)); TG(14:1(9Z)/20:3(5Z,8Z,11Z)/18:2(9Z,12Z)); TG(14:1(9Z)/20:3(5Z,8Z,11Z)/18:3(6Z,9Z,12Z)); TG(14:1(9Z)/20:3(5Z,8Z,11Z)/20:2n6); TG(14:1(9Z)/20:3(5Z,8Z,11Z)/20:3n6); TG(14:1(9Z)/20:3(5Z,8Z,11Z)/20:4(5Z,8Z,11Z,14Z)); TG(14:1(9Z)/20:3(5Z,8Z,11Z)/22:2(13Z,16Z)); TG(14:1(9Z)/20:3(5Z,8Z,11Z)/22:4(7Z,10Z,13Z,16Z)); TG(14:1(9Z)/20:3(5Z,8Z,11Z)/22:5(4Z,7Z,10Z,13Z,16Z)); TG(14:1(9Z)/20:3(5Z,8Z,11Z)/18:3(9Z,12Z,15Z)); TG(14:1(9Z)/20:3(5Z,8Z,11Z)/18:4(6Z,9Z,12Z,15Z)); TG(14:1(9Z)/20:3(5Z,8Z,11Z)/20:4(8Z,11Z,14Z,17Z)); TG(14:1(9Z)/20:3(5Z,8Z,11Z)/20:5(5Z,8Z,11Z,14Z,17Z)); TG(14:1(9Z)/20:3(5Z,8Z,11Z)/22:5(7Z,10Z,13Z,16Z,19Z)); TG(14:1(9Z)/20:3(5Z,8Z,11Z)/22:6(4Z,7Z,10Z,13Z,16Z,19Z)); TG(14:1(9Z)/20:3(5Z,8Z,11Z)/O-18:0); TG(14:1(9Z)/22:1(13Z)/14:1(9Z)); TG(14:1(9Z)/22:1(13Z)/16:1(9Z)); TG(14:1(9Z)/22:1(13Z)/18:1(11Z)); TG(14:1(9Z)/22:1(13Z)/18:1(9Z)); TG(14:1(9Z)/22:1(13Z)/20:1(11Z)); TG(14:1(9Z)/22:1(13Z)/20:3(5Z,8Z,11Z)); TG(14:1(9Z)/22:1(13Z)/22:1(13Z)); TG(14:1(9Z)/22:1(13Z)/24:1(15Z)); TG(14:1(9Z)/22:1(13Z)/18:2(9Z,12Z)); TG(14:1(9Z)/22:1(13Z)/18:3(6Z,9Z,12Z)); TG(14:1(9Z)/22:1(13Z)/20:2n6); TG(14:1(9Z)/22:1(13Z)/20:3n6); TG(14:1(9Z)/22:1(13Z)/20:4(5Z,8Z,11Z,14Z)); TG(14:1(9Z)/22:1(13Z)/22:2(13Z,16Z)); TG(14:1(9Z)/22:1(13Z)/22:4(7Z,10Z,13Z,16Z)); TG(14:1(9Z)/22:1(13Z)/22:5(4Z,7Z,10Z,13Z,16Z)); TG(14:1(9Z)/22:1(13Z)/18:3(9Z,12Z,15Z)); TG(14:1(9Z)/22:1(13Z)/18:4(6Z,9Z,12Z,15Z)); TG(14:1(9Z)/22:1(13Z)/20:4(8Z,11Z,14Z,17Z)); TG(14:1(9Z)/22:1(13Z)/20:5(5Z,8Z,11Z,14Z,17Z)); TG(14:1(9Z)/22:1(13Z)/22:5(7Z,10Z,13Z,16Z,19Z)); TG(14:1(9Z)/22:1(13Z)/22:6(4Z,7Z,10Z,13Z,16Z,19Z)); TG(14:1(9Z)/22:1(13Z)/O-18:0); TG(14:1(9Z)/24:1(15Z)/14:1(9Z)); TG(14:1(9Z)/24:1(15Z)/16:1(9Z)); TG(14:1(9Z)/24:1(15Z)/18:1(11Z)); TG(14:1(9Z)/24:1(15Z)/18:1(9Z)); TG(14:1(9Z)/24:1(15Z)/20:1(11Z)); TG(14:1(9Z)/24:1(15Z)/20:3(5Z,8Z,11Z)); TG(14:1(9Z)/24:1(15Z)/22:1(13Z)); TG(14:1(9Z)/24:1(15Z)/24:1(15Z)); TG(14:1(9Z)/24:1(15Z)/18:2(9Z,12Z)); TG(14:1(9Z)/24:1(15Z)/18:3(6Z,9Z,12Z)); TG(14:1(9Z)/24:1(15Z)/20:2n6); TG(14:1(9Z)/24:1(15Z)/20:3n6); TG(14:1(9Z)/24:1(15Z)/20:4(5Z,8Z,11Z,14Z)); TG(14:1(9Z)/24:1(15Z)/22:2(13Z,16Z)); TG(14:1(9Z)/24:1(15Z)/22:4(7Z,10Z,13Z,16Z)); TG(14:1(9Z)/24:1(15Z)/22:5(4Z,7Z,10Z,13Z,16Z)); TG(14:1(9Z)/24:1(15Z)/18:3(9Z,12Z,15Z)); TG(14:1(9Z)/24:1(15Z)/18:4(6Z,9Z,12Z,15Z)); TG(14:1(9Z)/24:1(15Z)/20:4(8Z,11Z,14Z,17Z)); TG(14:1(9Z)/24:1(15Z)/20:5(5Z,8Z,11Z,14Z,17Z)); TG(14:1(9Z)/24:1(15Z)/22:5(7Z,10Z,13Z,16Z,19Z)); TG(14:1(9Z)/24:1(15Z)/22:6(4Z,7Z,10Z,13Z,16Z,19Z)); TG(14:1(9Z)/24:1(15Z)/O-18:0); TG(14:1(9Z)/18:2(9Z,12Z)/14:1(9Z)); TG(14:1(9Z)/18:2(9Z,12Z)/16:1(9Z)); TG(14:1(9Z)/18:2(9Z,12Z)/18:1(11Z)); TG(14:1(9Z)/18:2(9Z,12Z)/18:1(9Z)); TG(14:1(9Z)/18:2(9Z,12Z)/20:1(11Z)); TG(14:1(9Z)/18:2(9Z,12Z)/20:3(5Z,8Z,11Z)); TG(14:1(9Z)/18:2(9Z,12Z)/22:1(13Z)); TG(14:1(9Z)/18:2(9Z,12Z)/24:1(15Z)); TG(14:1(9Z)/18:2(9Z,12Z)/18:2(9Z,12Z)); TG(14:1(9Z)/18:2(9Z,12Z)/18:3(6Z,9Z,12Z)); TG(14:1(9Z)/18:2(9Z,12Z)/20:2n6); TG(14:1(9Z)/18:2(9Z,12Z)/20:3n6); TG(14:1(9Z)/18:2(9Z,12Z)/20:4(5Z,8Z,11Z,14Z)); TG(14:1(9Z)/18:2(9Z,12Z)/22:2(13Z,16Z)); TG(14:1(9Z)/18:2(9Z,12Z)/22:4(7Z,10Z,13Z,16Z)); TG(14:1(9Z)/18:2(9Z,12Z)/22:5(4Z,7Z,10Z,13Z,16Z)); TG(14:1(9Z)/18:2(9Z,12Z)/18:3(9Z,12Z,15Z)); TG(14:1(9Z)/18:2(9Z,12Z)/18:4(6Z,9Z,12Z,15Z)); TG(14:1(9Z)/18:2(9Z,12Z)/20:4(8Z,11Z,14Z,17Z)); TG(14:1(9Z)/18:2(9Z,12Z)/20:5(5Z,8Z,11Z,14Z,17Z)); TG(14:1(9Z)/18:2(9Z,12Z)/22:5(7Z,10Z,13Z,16Z,19Z)); TG(14:1(9Z)/18:2(9Z,12Z)/22:6(4Z,7Z,10Z,13Z,16Z,19Z)); TG(14:1(9Z)/18:2(9Z,12Z)/O-18:0); TG(14:1(9Z)/18:3(6Z,9Z,12Z)/14:1(9Z)); TG(14:1(9Z)/18:3(6Z,9Z,12Z)/16:1(9Z)); TG(14:1(9Z)/18:3(6Z,9Z,12Z)/18:1(11Z)); TG(14:1(9Z)/18:3(6Z,9Z,12Z)/18:1(9Z)); TG(14:1(9Z)/18:3(6Z,9Z,12Z)/20:1(11Z)); TG(14:1(9Z)/18:3(6Z,9Z,12Z)/20:3(5Z,8Z,11Z)); TG(14:1(9Z)/18:3(6Z,9Z,12Z)/22:1(13Z)); TG(14:1(9Z)/18:3(6Z,9Z,12Z)/24:1(15Z)); TG(14:1(9Z)/18:3(6Z,9Z,12Z)/18:2(9Z,12Z)); TG(14:1(9Z)/18:3(6Z,9Z,12Z)/18:3(6Z,9Z,12Z)); TG(14:1(9Z)/18:3(6Z,9Z,12Z)/20:2n6); TG(14:1(9Z)/18:3(6Z,9Z,12Z)/20:3n6); TG(14:1(9Z)/18:3(6Z,9Z,12Z)/20:4(5Z,8Z,11Z,14Z)); TG(14:1(9Z)/18:3(6Z,9Z,12Z)/22:2(13Z,16Z)); TG(14:1(9Z)/18:3(6Z,9Z,12Z)/22:4(7Z,10Z,13Z,16Z)); TG(14:1(9Z)/18:3(6Z,9Z,12Z)/22:5(4Z,7Z,10Z,13Z,16Z)); TG(14:1(9Z)/18:3(6Z,9Z,12Z)/18:3(9Z,12Z,15Z)); TG(14:1(9Z)/18:3(6Z,9Z,12Z)/18:4(6Z,9Z,12Z,15Z)); TG(14:1(9Z)/18:3(6Z,9Z,12Z)/20:4(8Z,11Z,14Z,17Z)); TG(14:1(9Z)/18:3(6Z,9Z,12Z)/20:5(5Z,8Z,11Z,14Z,17Z)); TG(14:1(9Z)/18:3(6Z,9Z,12Z)/22:5(7Z,10Z,13Z,16Z,19Z)); TG(14:1(9Z)/18:3(6Z,9Z,12Z)/22:6(4Z,7Z,10Z,13Z,16Z,19Z)); TG(14:1(9Z)/18:3(6Z,9Z,12Z)/O-18:0); TG(14:1(9Z)/20:2n6/14:1(9Z)); TG(14:1(9Z)/20:2n6/16:1(9Z)); TG(14:1(9Z)/20:2n6/18:1(11Z)); TG(14:1(9Z)/20:2n6/18:1(9Z)); TG(14:1(9Z)/20:2n6/20:1(11Z)); TG(14:1(9Z)/20:2n6/20:3(5Z,8Z,11Z)); TG(14:1(9Z)/20:2n6/22:1(13Z)); TG(14:1(9Z)/20:2n6/24:1(15Z)); TG(14:1(9Z)/20:2n6/18:2(9Z,12Z)); TG(14:1(9Z)/20:2n6/18:3(6Z,9Z,12Z)); TG(14:1(9Z)/20:2n6/20:2n6); TG(14:1(9Z)/20:2n6/20:3n6); TG(14:1(9Z)/20:2n6/20:4(5Z,8Z,11Z,14Z)); TG(14:1(9Z)/20:2n6/22:2(13Z,16Z)); TG(14:1(9Z)/20:2n6/22:4(7Z,10Z,13Z,16Z)); TG(14:1(9Z)/20:2n6/22:5(4Z,7Z,10Z,13Z,16Z)); TG(14:1(9Z)/20:2n6/18:3(9Z,12Z,15Z)); TG(14:1(9Z)/20:2n6/18:4(6Z,9Z,12Z,15Z)); TG(14:1(9Z)/20:2n6/20:4(8Z,11Z,14Z,17Z)); TG(14:1(9Z)/20:2n6/20:5(5Z,8Z,11Z,14Z,17Z)); TG(14:1(9Z)/20:2n6/22:5(7Z,10Z,13Z,16Z,19Z)); TG(14:1(9Z)/20:2n6/22:6(4Z,7Z,10Z,13Z,16Z,19Z)); TG(14:1(9Z)/20:2n6/O-18:0); TG(14:1(9Z)/20:3n6/14:1(9Z)); TG(14:1(9Z)/20:3n6/16:1(9Z)); TG(14:1(9Z)/20:3n6/18:1(11Z)); TG(14:1(9Z)/20:3n6/18:1(9Z)); TG(14:1(9Z)/20:3n6/20:1(11Z)); TG(14:1(9Z)/20:3n6/20:3(5Z,8Z,11Z)); TG(14:1(9Z)/20:3n6/22:1(13Z)); TG(14:1(9Z)/20:3n6/24:1(15Z)); TG(14:1(9Z)/20:3n6/18:2(9Z,12Z)); TG(14:1(9Z)/20:3n6/18:3(6Z,9Z,12Z)); TG(14:1(9Z)/20:3n6/20:2n6); TG(14:1(9Z)/20:3n6/20:3n6); TG(14:1(9Z)/20:3n6/20:4(5Z,8Z,11Z,14Z)); TG(14:1(9Z)/20:3n6/22:2(13Z,16Z)); TG(14:1(9Z)/20:3n6/22:4(7Z,10Z,13Z,16Z)); TG(14:1(9Z)/20:3n6/22:5(4Z,7Z,10Z,13Z,16Z)); TG(14:1(9Z)/20:3n6/18:3(9Z,12Z,15Z)); TG(14:1(9Z)/20:3n6/18:4(6Z,9Z,12Z,15Z)); TG(14:1(9Z)/20:3n6/20:4(8Z,11Z,14Z,17Z)); TG(14:1(9Z)/20:3n6/20:5(5Z,8Z,11Z,14Z,17Z)); TG(14:1(9Z)/20:3n6/22:5(7Z,10Z,13Z,16Z,19Z)); TG(14:1(9Z)/20:3n6/22:6(4Z,7Z,10Z,13Z,16Z,19Z)); TG(14:1(9Z)/20:3n6/O-18:0); TG(14:1(9Z)/20:4(5Z,8Z,11Z,14Z)/14:1(9Z)); TG(14:1(9Z)/20:4(5Z,8Z,11Z,14Z)/16:1(9Z)); TG(14:1(9Z)/20:4(5Z,8Z,11Z,14Z)/18:1(11Z)); TG(14:1(9Z)/20:4(5Z,8Z,11Z,14Z)/18:1(9Z)); TG(14:1(9Z)/20:4(5Z,8Z,11Z,14Z)/20:1(11Z)); TG(14:1(9Z)/20:4(5Z,8Z,11Z,14Z)/20:3(5Z,8Z,11Z)); TG(14:1(9Z)/20:4(5Z,8Z,11Z,14Z)/22:1(13Z)); TG(14:1(9Z)/20:4(5Z,8Z,11Z,14Z)/24:1(15Z)); TG(14:1(9Z)/20:4(5Z,8Z,11Z,14Z)/18:2(9Z,12Z)); TG(14:1(9Z)/20:4(5Z,8Z,11Z,14Z)/18:3(6Z,9Z,12Z)); TG(14:1(9Z)/20:4(5Z,8Z,11Z,14Z)/20:2n6); TG(14:1(9Z)/20:4(5Z,8Z,11Z,14Z)/20:3n6); TG(14:1(9Z)/20:4(5Z,8Z,11Z,14Z)/20:4(5Z,8Z,11Z,14Z)); TG(14:1(9Z)/20:4(5Z,8Z,11Z,14Z)/22:2(13Z,16Z)); TG(14:1(9Z)/20:4(5Z,8Z,11Z,14Z)/22:4(7Z,10Z,13Z,16Z)); TG(14:1(9Z)/20:4(5Z,8Z,11Z,14Z)/22:5(4Z,7Z,10Z,13Z,16Z)); TG(14:1(9Z)/20:4(5Z,8Z,11Z,14Z)/18:3(9Z,12Z,15Z)); TG(14:1(9Z)/20:4(5Z,8Z,11Z,14Z)/18:4(6Z,9Z,12Z,15Z)); TG(14:1(9Z)/20:4(5Z,8Z,11Z,14Z)/20:4(8Z,11Z,14Z,17Z)); TG(14:1(9Z)/20:4(5Z,8Z,11Z,14Z)/20:5(5Z,8Z,11Z,14Z,17Z)); TG(14:1(9Z)/20:4(5Z,8Z,11Z,14Z)/22:5(7Z,10Z,13Z,16Z,19Z)); TG(14:1(9Z)/20:4(5Z,8Z,11Z,14Z)/22:6(4Z,7Z,10Z,13Z,16Z,19Z)); TG(14:1(9Z)/20:4(5Z,8Z,11Z,14Z)/O-18:0); TG(14:1(9Z)/22:2(13Z,16Z)/14:1(9Z)); TG(14:1(9Z)/22:2(13Z,16Z)/16:1(9Z)); TG(14:1(9Z)/22:2(13Z,16Z)/18:1(11Z)); TG(14:1(9Z)/22:2(13Z,16Z)/18:1(9Z)); TG(14:1(9Z)/22:2(13Z,16Z)/20:1(11Z)); TG(14:1(9Z)/22:2(13Z,16Z)/20:3(5Z,8Z,11Z)); TG(14:1(9Z)/22:2(13Z,16Z)/22:1(13Z)); TG(14:1(9Z)/22:2(13Z,16Z)/24:1(15Z)); TG(14:1(9Z)/22:2(13Z,16Z)/18:2(9Z,12Z)); TG(14:1(9Z)/22:2(13Z,16Z)/18:3(6Z,9Z,12Z)); TG(14:1(9Z)/22:2(13Z,16Z)/20:2n6); TG(14:1(9Z)/22:2(13Z,16Z)/20:3n6); TG(14:1(9Z)/22:2(13Z,16Z)/20:4(5Z,8Z,11Z,14Z)); TG(14:1(9Z)/22:2(13Z,16Z)/22:2(13Z,16Z)); TG(14:1(9Z)/22:2(13Z,16Z)/22:4(7Z,10Z,13Z,16Z)); TG(14:1(9Z)/22:2(13Z,16Z)/22:5(4Z,7Z,10Z,13Z,16Z)); TG(14:1(9Z)/22:2(13Z,16Z)/18:3(9Z,12Z,15Z)); TG(14:1(9Z)/22:2(13Z,16Z)/18:4(6Z,9Z,12Z,15Z)); TG(14:1(9Z)/22:2(13Z,16Z)/20:4(8Z,11Z,14Z,17Z)); TG(14:1(9Z)/22:2(13Z,16Z)/20:5(5Z,8Z,11Z,14Z,17Z)); TG(14:1(9Z)/22:2(13Z,16Z)/22:5(7Z,10Z,13Z,16Z,19Z)); TG(14:1(9Z)/22:2(13Z,16Z)/22:6(4Z,7Z,10Z,13Z,16Z,19Z)); TG(14:1(9Z)/22:2(13Z,16Z)/O-18:0); TG(14:1(9Z)/22:4(7Z,10Z,13Z,16Z)/14:1(9Z)); TG(14:1(9Z)/22:4(7Z,10Z,13Z,16Z)/16:1(9Z)); TG(14:1(9Z)/22:4(7Z,10Z,13Z,16Z)/18:1(11Z)); TG(14:1(9Z)/22:4(7Z,10Z,13Z,16Z)/18:1(9Z)); TG(14:1(9Z)/22:4(7Z,10Z,13Z,16Z)/20:1(11Z)); TG(14:1(9Z)/22:4(7Z,10Z,13Z,16Z)/20:3(5Z,8Z,11Z)); TG(14:1(9Z)/22:4(7Z,10Z,13Z,16Z)/22:1(13Z)); TG(14:1(9Z)/22:4(7Z,10Z,13Z,16Z)/24:1(15Z)); TG(14:1(9Z)/22:4(7Z,10Z,13Z,16Z)/18:2(9Z,12Z)); TG(14:1(9Z)/22:4(7Z,10Z,13Z,16Z)/18:3(6Z,9Z,12Z)); TG(14:1(9Z)/22:4(7Z,10Z,13Z,16Z)/20:2n6); TG(14:1(9Z)/22:4(7Z,10Z,13Z,16Z)/20:3n6); TG(14:1(9Z)/22:4(7Z,10Z,13Z,16Z)/20:4(5Z,8Z,11Z,14Z)); TG(14:1(9Z)/22:4(7Z,10Z,13Z,16Z)/22:2(13Z,16Z)); TG(14:1(9Z)/22:4(7Z,10Z,13Z,16Z)/22:4(7Z,10Z,13Z,16Z)); TG(14:1(9Z)/22:4(7Z,10Z,13Z,16Z)/22:5(4Z,7Z,10Z,13Z,16Z)); TG(14:1(9Z)/22:4(7Z,10Z,13Z,16Z)/18:3(9Z,12Z,15Z)); TG(14:1(9Z)/22:4(7Z,10Z,13Z,16Z)/18:4(6Z,9Z,12Z,15Z)); TG(14:1(9Z)/22:4(7Z,10Z,13Z,16Z)/20:4(8Z,11Z,14Z,17Z)); TG(14:1(9Z)/22:4(7Z,10Z,13Z,16Z)/20:5(5Z,8Z,11Z,14Z,17Z)); TG(14:1(9Z)/22:4(7Z,10Z,13Z,16Z)/22:5(7Z,10Z,13Z,16Z,19Z)); TG(14:1(9Z)/22:4(7Z,10Z,13Z,16Z)/22:6(4Z,7Z,10Z,13Z,16Z,19Z)); TG(14:1(9Z)/22:4(7Z,10Z,13Z,16Z)/O-18:0); TG(14:1(9Z)/22:5(4Z,7Z,10Z,13Z,16Z)/14:1(9Z)); TG(14:1(9Z)/22:5(4Z,7Z,10Z,13Z,16Z)/16:1(9Z)); TG(14:1(9Z)/22:5(4Z,7Z,10Z,13Z,16Z)/18:1(11Z)); TG(14:1(9Z)/22:5(4Z,7Z,10Z,13Z,16Z)/18:1(9Z)); TG(14:1(9Z)/22:5(4Z,7Z,10Z,13Z,16Z)/20:1(11Z)); TG(14:1(9Z)/22:5(4Z,7Z,10Z,13Z,16Z)/20:3(5Z,8Z,11Z)); TG(14:1(9Z)/22:5(4Z,7Z,10Z,13Z,16Z)/22:1(13Z)); TG(14:1(9Z)/22:5(4Z,7Z,10Z,13Z,16Z)/24:1(15Z)); TG(14:1(9Z)/22:5(4Z,7Z,10Z,13Z,16Z)/18:2(9Z,12Z)); TG(14:1(9Z)/22:5(4Z,7Z,10Z,13Z,16Z)/18:3(6Z,9Z,12Z)); TG(14:1(9Z)/22:5(4Z,7Z,10Z,13Z,16Z)/20:2n6); TG(14:1(9Z)/22:5(4Z,7Z,10Z,13Z,16Z)/20:3n6); TG(14:1(9Z)/22:5(4Z,7Z,10Z,13Z,16Z)/20:4(5Z,8Z,11Z,14Z)); TG(14:1(9Z)/22:5(4Z,7Z,10Z,13Z,16Z)/22:2(13Z,16Z)); TG(14:1(9Z)/22:5(4Z,7Z,10Z,13Z,16Z)/22:4(7Z,10Z,13Z,16Z)); TG(14:1(9Z)/22:5(4Z,7Z,10Z,13Z,16Z)/22:5(4Z,7Z,10Z,13Z,16Z)); TG(14:1(9Z)/22:5(4Z,7Z,10Z,13Z,16Z)/18:3(9Z,12Z,15Z)); TG(14:1(9Z)/22:5(4Z,7Z,10Z,13Z,16Z)/18:4(6Z,9Z,12Z,15Z)); TG(14:1(9Z)/22:5(4Z,7Z,10Z,13Z,16Z)/20:4(8Z,11Z,14Z,17Z)); TG(14:1(9Z)/22:5(4Z,7Z,10Z,13Z,16Z)/20:5(5Z,8Z,11Z,14Z,17Z)); TG(14:1(9Z)/22:5(4Z,7Z,10Z,13Z,16Z)/22:5(7Z,10Z,13Z,16Z,19Z)); TG(14:1(9Z)/22:5(4Z,7Z,10Z,13Z,16Z)/22:6(4Z,7Z,10Z,13Z,16Z,19Z)); TG(14:1(9Z)/22:5(4Z,7Z,10Z,13Z,16Z)/O-18:0); TG(14:1(9Z)/18:3(9Z,12Z,15Z)/14:1(9Z)); TG(14:1(9Z)/18:3(9Z,12Z,15Z)/16:1(9Z)); TG(14:1(9Z)/18:3(9Z,12Z,15Z)/18:1(11Z)); TG(14:1(9Z)/18:3(9Z,12Z,15Z)/18:1(9Z)); TG(14:1(9Z)/18:3(9Z,12Z,15Z)/20:1(11Z)); TG(14:1(9Z)/18:3(9Z,12Z,15Z)/20:3(5Z,8Z,11Z)); TG(14:1(9Z)/18:3(9Z,12Z,15Z)/22:1(13Z)); TG(14:1(9Z)/18:3(9Z,12Z,15Z)/24:1(15Z)); TG(14:1(9Z)/18:3(9Z,12Z,15Z)/18:2(9Z,12Z)); TG(14:1(9Z)/18:3(9Z,12Z,15Z)/18:3(6Z,9Z,12Z)); TG(14:1(9Z)/18:3(9Z,12Z,15Z)/20:2n6); TG(14:1(9Z)/18:3(9Z,12Z,15Z)/20:3n6); TG(14:1(9Z)/18:3(9Z,12Z,15Z)/20:4(5Z,8Z,11Z,14Z)); TG(14:1(9Z)/18:3(9Z,12Z,15Z)/22:2(13Z,16Z)); TG(14:1(9Z)/18:3(9Z,12Z,15Z)/22:4(7Z,10Z,13Z,16Z)); TG(14:1(9Z)/18:3(9Z,12Z,15Z)/22:5(4Z,7Z,10Z,13Z,16Z)); TG(14:1(9Z)/18:3(9Z,12Z,15Z)/18:3(9Z,12Z,15Z)); TG(14:1(9Z)/18:3(9Z,12Z,15Z)/18:4(6Z,9Z,12Z,15Z)); TG(14:1(9Z)/18:3(9Z,12Z,15Z)/20:4(8Z,11Z,14Z,17Z)); TG(14:1(9Z)/18:3(9Z,12Z,15Z)/20:5(5Z,8Z,11Z,14Z,17Z)); TG(14:1(9Z)/18:3(9Z,12Z,15Z)/22:5(7Z,10Z,13Z,16Z,19Z)); TG(14:1(9Z)/18:3(9Z,12Z,15Z)/22:6(4Z,7Z,10Z,13Z,16Z,19Z)); TG(14:1(9Z)/18:3(9Z,12Z,15Z)/O-18:0); TG(14:1(9Z)/18:4(6Z,9Z,12Z,15Z)/14:1(9Z)); TG(14:1(9Z)/18:4(6Z,9Z,12Z,15Z)/16:1(9Z)); TG(14:1(9Z)/18:4(6Z,9Z,12Z,15Z)/18:1(11Z)); TG(14:1(9Z)/18:4(6Z,9Z,12Z,15Z)/18:1(9Z)); TG(14:1(9Z)/18:4(6Z,9Z,12Z,15Z)/20:1(11Z)); TG(14:1(9Z)/18:4(6Z,9Z,12Z,15Z)/20:3(5Z,8Z,11Z)); TG(14:1(9Z)/18:4(6Z,9Z,12Z,15Z)/22:1(13Z)); TG(14:1(9Z)/18:4(6Z,9Z,12Z,15Z)/24:1(15Z)); TG(14:1(9Z)/18:4(6Z,9Z,12Z,15Z)/18:2(9Z,12Z)); TG(14:1(9Z)/18:4(6Z,9Z,12Z,15Z)/18:3(6Z,9Z,12Z)); TG(14:1(9Z)/18:4(6Z,9Z,12Z,15Z)/20:2n6); TG(14:1(9Z)/18:4(6Z,9Z,12Z,15Z)/20:3n6); TG(14:1(9Z)/18:4(6Z,9Z,12Z,15Z)/20:4(5Z,8Z,11Z,14Z)); TG(14:1(9Z)/18:4(6Z,9Z,12Z,15Z)/22:2(13Z,16Z)); TG(14:1(9Z)/18:4(6Z,9Z,12Z,15Z)/22:4(7Z,10Z,13Z,16Z)); TG(14:1(9Z)/18:4(6Z,9Z,12Z,15Z)/22:5(4Z,7Z,10Z,13Z,16Z)); TG(14:1(9Z)/18:4(6Z,9Z,12Z,15Z)/18:3(9Z,12Z,15Z)); TG(14:1(9Z)/18:4(6Z,9Z,12Z,15Z)/18:4(6Z,9Z,12Z,15Z)); TG(14:1(9Z)/18:4(6Z,9Z,12Z,15Z)/20:4(8Z,11Z,14Z,17Z)); TG(14:1(9Z)/18:4(6Z,9Z,12Z,15Z)/20:5(5Z,8Z,11Z,14Z,17Z)); TG(14:1(9Z)/18:4(6Z,9Z,12Z,15Z)/22:5(7Z,10Z,13Z,16Z,19Z)); TG(14:1(9Z)/18:4(6Z,9Z,12Z,15Z)/22:6(4Z,7Z,10Z,13Z,16Z,19Z)); TG(14:1(9Z)/18:4(6Z,9Z,12Z,15Z)/O-18:0); TG(14:1(9Z)/20:4(8Z,11Z,14Z,17Z)/14:1(9Z)); TG(14:1(9Z)/20:4(8Z,11Z,14Z,17Z)/16:1(9Z)); TG(14:1(9Z)/20:4(8Z,11Z,14Z,17Z)/18:1(11Z)); TG(14:1(9Z)/20:4(8Z,11Z,14Z,17Z)/18:1(9Z)); TG(14:1(9Z)/20:4(8Z,11Z,14Z,17Z)/20:1(11Z)); TG(14:1(9Z)/20:4(8Z,11Z,14Z,17Z)/20:3(5Z,8Z,11Z)); TG(14:1(9Z)/20:4(8Z,11Z,14Z,17Z)/22:1(13Z)); TG(14:1(9Z)/20:4(8Z,11Z,14Z,17Z)/24:1(15Z)); TG(14:1(9Z)/20:4(8Z,11Z,14Z,17Z)/18:2(9Z,12Z)); TG(14:1(9Z)/20:4(8Z,11Z,14Z,17Z)/18:3(6Z,9Z,12Z)); TG(14:1(9Z)/20:4(8Z,11Z,14Z,17Z)/20:2n6); TG(14:1(9Z)/20:4(8Z,11Z,14Z,17Z)/20:3n6); TG(14:1(9Z)/20:4(8Z,11Z,14Z,17Z)/20:4(5Z,8Z,11Z,14Z)); TG(14:1(9Z)/20:4(8Z,11Z,14Z,17Z)/22:2(13Z,16Z)); TG(14:1(9Z)/20:4(8Z,11Z,14Z,17Z)/22:4(7Z,10Z,13Z,16Z)); TG(14:1(9Z)/20:4(8Z,11Z,14Z,17Z)/22:5(4Z,7Z,10Z,13Z,16Z)); TG(14:1(9Z)/20:4(8Z,11Z,14Z,17Z)/18:3(9Z,12Z,15Z)); TG(14:1(9Z)/20:4(8Z,11Z,14Z,17Z)/18:4(6Z,9Z,12Z,15Z)); TG(14:1(9Z)/20:4(8Z,11Z,14Z,17Z)/20:4(8Z,11Z,14Z,17Z)); TG(14:1(9Z)/20:4(8Z,11Z,14Z,17Z)/20:5(5Z,8Z,11Z,14Z,17Z)); TG(14:1(9Z)/20:4(8Z,11Z,14Z,17Z)/22:5(7Z,10Z,13Z,16Z,19Z)); TG(14:1(9Z)/20:4(8Z,11Z,14Z,17Z)/22:6(4Z,7Z,10Z,13Z,16Z,19Z)); TG(14:1(9Z)/20:4(8Z,11Z,14Z,17Z)/O-18:0); TG(14:1(9Z)/20:5(5Z,8Z,11Z,14Z,17Z)/14:1(9Z)); TG(14:1(9Z)/20:5(5Z,8Z,11Z,14Z,17Z)/16:1(9Z)); TG(14:1(9Z)/20:5(5Z,8Z,11Z,14Z,17Z)/18:1(11Z)); TG(14:1(9Z)/20:5(5Z,8Z,11Z,14Z,17Z)/18:1(9Z)); TG(14:1(9Z)/20:5(5Z,8Z,11Z,14Z,17Z)/20:1(11Z)); TG(14:1(9Z)/20:5(5Z,8Z,11Z,14Z,17Z)/20:3(5Z,8Z,11Z)); TG(14:1(9Z)/20:5(5Z,8Z,11Z,14Z,17Z)/22:1(13Z)); TG(14:1(9Z)/20:5(5Z,8Z,11Z,14Z,17Z)/24:1(15Z)); TG(14:1(9Z)/20:5(5Z,8Z,11Z,14Z,17Z)/18:2(9Z,12Z)); TG(14:1(9Z)/20:5(5Z,8Z,11Z,14Z,17Z)/18:3(6Z,9Z,12Z)); TG(14:1(9Z)/20:5(5Z,8Z,11Z,14Z,17Z)/20:2n6); TG(14:1(9Z)/20:5(5Z,8Z,11Z,14Z,17Z)/20:3n6); TG(14:1(9Z)/20:5(5Z,8Z,11Z,14Z,17Z)/20:4(5Z,8Z,11Z,14Z)); TG(14:1(9Z)/20:5(5Z,8Z,11Z,14Z,17Z)/22:2(13Z,16Z)); TG(14:1(9Z)/20:5(5Z,8Z,11Z,14Z,17Z)/22:4(7Z,10Z,13Z,16Z)); TG(14:1(9Z)/20:5(5Z,8Z,11Z,14Z,17Z)/22:5(4Z,7Z,10Z,13Z,16Z)); TG(14:1(9Z)/20:5(5Z,8Z,11Z,14Z,17Z)/18:3(9Z,12Z,15Z)); TG(14:1(9Z)/20:5(5Z,8Z,11Z,14Z,17Z)/18:4(6Z,9Z,12Z,15Z)); TG(14:1(9Z)/20:5(5Z,8Z,11Z,14Z,17Z)/20:4(8Z,11Z,14Z,17Z)); TG(14:1(9Z)/20:5(5Z,8Z,11Z,14Z,17Z)/20:5(5Z,8Z,11Z,14Z,17Z)); TG(14:1(9Z)/20:5(5Z,8Z,11Z,14Z,17Z)/22:5(7Z,10Z,13Z,16Z,19Z)); TG(14:1(9Z)/20:5(5Z,8Z,11Z,14Z,17Z)/22:6(4Z,7Z,10Z,13Z,16Z,19Z)); TG(14:1(9Z)/20:5(5Z,8Z,11Z,14Z,17Z)/O-18:0); TG(14:1(9Z)/22:5(7Z,10Z,13Z,16Z,19Z)/14:1(9Z)); TG(14:1(9Z)/22:5(7Z,10Z,13Z,16Z,19Z)/16:1(9Z)); TG(14:1(9Z)/22:5(7Z,10Z,13Z,16Z,19Z)/18:1(11Z))